One subsystem of v4.1.2 (Halion1/dFBA-Y.lipo), a genome-scale metabolic model of Yarrowia lipolytica: 12 reactions and 8 genes.

1. 4-amino-4-deoxychorismate synthase, EC 2.6.1.85
   chorismate + L-glutamine => 4-amino-4-deoxychorismate + L-glutamate  (cytoplasm)
   Genes: YALI0A05379g
   KEGG R01716
   Note: Reaction included due to orthology with S. cerevisiae gene, added by getModelFromHomology

2. dihydrofolate synthase, EC 6.3.2.12
   7,8-dihydropteroate + ATP + L-glutamate => ADP + dihydrofolic acid + H+ + phosphate  (cytoplasm)
   Genes: YALI0A10032g
   Evidence: PMID 11731153
   KEGG R02237
   Note: Reaction included due to orthology with S. cerevisiae gene, added by getModelFromHomology

3. dihydrofolate reductase, EC 1.5.1.3
   dihydrofolic acid + H+ + NADPH => NADP(+) + THF  (cytoplasm)
   Genes: YALI0C12771g
   KEGG R00939
   Note: Reaction included due to orthology with S. cerevisiae gene, added by getModelFromHomology

4. tetrahydrofolate:L-glutamate gamma-ligase (ADP-forming), EC 6.3.2.17
   ATP + L-glutamate + THF <=> 5,6,7,8-tetrahydrofolyl-L-glutamic acid + ADP + H+ + phosphate  (cytoplasm)
   Genes: YALI0A10032g or YALI0E24497g
   Evidence: PMID 10799479, 21190580
   KEGG R00942

5. dihydrofolate reductase, EC 1.5.1.3
   dihydrofolic acid + H+ + NADPH => NADP(+) + THF  (mitochondrion)
   Genes: YALI0C12771g
   KEGG R00939
   Note: Reaction included due to orthology with S. cerevisiae gene, added by getModelFromHomology

6. dihydroneopterin aldolase, EC 2.5.1.15, 2.7.6.3, 4.1.2.25
   7,8-dihydroneopterin => 2-amino-6-(hydroxymethyl)-7,8-dihydropteridin-4-ol + glycolaldehyde  (mitochondrion)
   Genes: YALI0A02541g
   KEGG R03504
   Note: Reaction included due to orthology with S. cerevisiae gene, added by getModelFromHomology

7. 2-amino-4-hydroxy-6-hydroxymethyldihydropteridine diphosphokinase, EC 2.5.1.15, 2.7.6.3, 4.1.2.25
   2-amino-6-(hydroxymethyl)-7,8-dihydropteridin-4-ol + ATP => (2-amino-4-hydroxy-7,8-dihydropteridin-6-yl)methyl trihydrogen diphosphate + AMP + H+  (mitochondrion)
   Genes: YALI0A02541g
   KEGG R03503
   Note: Reaction included due to orthology with S. cerevisiae gene, added by getModelFromHomology

8. dihydropteroate synthase, EC 2.5.1.15, 2.7.6.3, 4.1.2.25
   (2-amino-4-hydroxy-7,8-dihydropteridin-6-yl)methyl trihydrogen diphosphate + 4-aminobenzoate => 7,8-dihydropteroate + diphosphate  (mitochondrion)
   Genes: YALI0A02541g
   KEGG R03067
   Note: Reaction included due to orthology with S. cerevisiae gene, added by getModelFromHomology

9. dihydropteroate synthase, EC 2.5.1.15, 2.7.6.3, 4.1.2.25
   2-amino-6-(hydroxymethyl)-7,8-dihydropteridin-4-ol + 4-aminobenzoate => 7,8-dihydropteroate + H2O  (mitochondrion)
   Genes: YALI0A02541g
   KEGG R03066
   Note: Reaction included due to orthology with S. cerevisiae gene, added by getModelFromHomology

10. GTP cyclohydrolase I, EC 3.5.4.16
   GTP + H2O => 7,8-dihydroneopterin 3'-triphosphate + formate + H+  (cytoplasm)
   Genes: YALI0A10310g
   KEGG R00424
   Note: Reaction included due to orthology and bidirectional BLAST with S. cerevisiae gene, added by getModelFromHomology

11. alkaline phosphatase (dihydroneopterin), EC 3.1.3.1, 3.1.3.54, 3.1.7.6
   7,8-dihydroneopterin 3'-triphosphate + 3 H2O => 7,8-dihydroneopterin + 2 H+ + 3 phosphate  (cytoplasm)
   Genes: YALI0F16709g
   KEGG R04620
   Note: Reaction included due to orthology and bidirectional BLAST with S. cerevisiae gene, added by getModelFromHomology

12. GTP cyclohydrolase II, EC 3.5.4.25
   GTP + 3 H2O => 2,5-diamino-4-hydroxy-6-(5-phosphoribosylamino)pyrimidine + diphosphate + formate + 2 H+  (cytoplasm)
   Genes: YALI0E02288g
   KEGG R00425
   Note: Reaction included due to orthology and bidirectional BLAST with S. cerevisiae gene, added by getModelFromHomology

Genes: YALI0A02541g, YALI0A05379g, YALI0F16709g, YALI0C12771g, YALI0A10032g, YALI0A10310g, YALI0E02288g, YALI0E24497g

Subsystem: Folate biosynthesis